EMBL GEMs Staphylococcus lentus F1142: Methionine Metabolism
Organism: Staphylococcus lentus F1142
18 reactions and 13 genes.
The model file names no subsystems; reactions are grouped by the subsystem or pathway that their identifiers have in BiGG, VMH, KEGG or MetaCyc, so a group may be only a fragment of its pathway.

1. Homoserine O trans acetylase (HSERTA), EC 2.3.1.31
   Acetyl-CoA + L-Homoserine ⇌ CoA + O Acetyl L homoserine  (cytosol)
   Genes: metX [WP_016999164_1] or ACNMOQ_RS11545 [WP_017000987_1]

2. O acetylhomoserine  thiol  lyase (AHSERL2), EC 2.5.1.49
   Hydrogen sulfide + O Acetyl L homoserine → Acetate + H+ + L-Homocysteine  (cytosol)
   Genes: ACNMOQ_RS11545 [WP_017000987_1]

3. Cystathionine beta synthase (CYSTS), EC 4.2.1.22
   L-Homocysteine + L-Serine → L-Cystathionine + H2O  (cytosol)
   Genes: ACNMOQ_RS07000 [WP_016999995_1]

4. Cystathionine b-lyase (CYSTL), EC 4.4.1.8
   L-Cystathionine + H2O → L-Homocysteine + Ammonium + Pyruvate  (cytosol)
   Genes: WP_016998632.1 or WP_016999197.1 or ACNMOQ_RS11545 [WP_017000987_1]

5. Homocysteine S-methyltransferase (HCYSMT), EC 2.1.1.10
   S-Adenosyl-L-methionine + L-Homocysteine → S-Adenosyl-L-homocysteine + H+ + L-Methionine  (cytosol)
   Genes: WP_016999196.1

6. S-adenosylhomocysteine nucleosidase (AHCYSNS), EC 3.2.2.9
   S-Adenosyl-L-homocysteine + H2O → Adenine + S-Ribosyl-L-homocysteine  (cytosol)
   Genes: WP_016998534.1

7. S-ribosylhomocysteine cleavage enzyme (RHCCE), EC 4.4.1.21
   S-Ribosyl-L-homocysteine → 4,5-dihydroxy-2,3-pentanedione + L-Homocysteine  (cytosol)
   Genes: ACNMOQ_RS03775 [WP_016998870_1]

8. 4,5-dihydroxy-2,3-pentanedione cyclization (spontaneous) (DHPTDCs2)
   4,5-dihydroxy-2,3-pentanedione → (2R,4S)-2-methyl-2,4-dihydroxydihydrofuran-3-one  (cytosol)
   Genes: none (spontaneous)

9. (2R,4S)-2-methyl-2,3,3,4-tetrahydroxytetrahydrofuran synthesis (spontaneous) (MTHTHFSs)
   H2O + (2R,4S)-2-methyl-2,4-dihydroxydihydrofuran-3-one → (2R,4S)-2-methyl-2,3,3,4-tetrahydroxytetrahydrofuran  (cytosol)
   Genes: none (spontaneous)

10. Methionine synthase (METS), EC 2.1.1.13
   5-Methyltetrahydrofolate + L-Homocysteine → H+ + L-Methionine + 5,6,7,8-Tetrahydrofolate  (cytosol)
   Genes: WP_016998922.1 or (WP_016999195.1 and WP_016999196.1)

11. Methionine adenosyltransferase (METAT), EC 2.5.1.6
   ATP + H2O + L-Methionine → S-Adenosyl-L-methionine + Phosphate + Diphosphate  (cytosol)

12. Cytosine 5 methyltransferase (CYTOM), EC 2.1.1.37
   S-Adenosyl-L-methionine + Cytosine ⇌ S-Adenosyl-L-homocysteine + H+ + 5-Methylcytosine  (cytosol)

13. Methionine g lyase (METGL), EC 4.4.1.11
   H2O + L-Methionine → 2-Oxobutanoate + Ammonium + Methanethiol  (cytosol)
   Genes: WP_017000456.1

14. Methionine oxidation (spontaneous) (METOX1s)
   Hydrogen peroxide + L-Methionine → H2O + L-Methionine Sulfoxide  (cytosol)
   Genes: none (spontaneous)

15. L-methionine-S-oxide reductase (METSOXR1), EC 1.8.4.14
   L-Methionine Sulfoxide + Reduced thioredoxin → H2O + L-Methionine + Oxidized thioredoxin  (cytosol)
   Genes: WP_016999725.1

16. Homoserine O-succinyltransferase (HSST), EC 2.3.1.46
   L-Homoserine + Succinyl-CoA → CoA + O-Succinyl-L-homoserine  (cytosol)

17. O-succinylhomoserine lyase (L-cysteine) (SHSL1), EC 2.5.1.48
   L-Cysteine + O-Succinyl-L-homoserine → L-Cystathionine + H+ + Succinate  (cytosol)
   Genes: WP_016999198.1 or ACNMOQ_RS11545 [WP_017000987_1]

18. O-succinylhomoserine lyase (H2S) (SHSL2r), EC 2.5.1.48
   Hydrogen sulfide + O-Succinyl-L-homoserine → H+ + L-Homocysteine + Succinate  (cytosol)
   Genes: ACNMOQ_RS11545 [WP_017000987_1]

Genes: WP_016998534.1, ACNMOQ_RS11545, WP_016998632.1, WP_016999197.1, ACNMOQ_RS07000, WP_016999196.1, metX, WP_017000456.1, WP_016998922.1, WP_016999195.1, WP_016999725.1, ACNMOQ_RS03775, WP_016999198.1